AGORA 1.03 Citrobacter amalonaticus Y19: Glycolysis/gluconeogenesis
Organism: Citrobacter amalonaticus Y19
38 reactions and 56 genes.

reaction | equation | compartment | EC | gene rule | PMID
6-phospho-beta-glucosidase | Water + Salicin 6-phosphate => 2-(Hydroxymethyl)phenol + D-Glucose 6-phosphate | cytosol | 3.2.1.86 | g.240294.CDS.2941 or g.240294.CDS.2335 or g.240294.CDS.1683 or g.240294.CDS.857 | -
alpha-D-Glucose 6-phosphate ketol-isomerase | D-Glucose 6-phosphate <=> beta-D-glucose 6-phosphate | cytosol | 5.1.3.15, 5.3.1.9 | g.240294.CDS.3494 or g.240294.CDS.752 | -
beta-D-Glucose 6-phosphate ketol-isomerase | beta-D-glucose 6-phosphate <=> D-Fructose 6-phosphate | cytosol | 5.3.1.9 | g.240294.CDS.3494 or g.240294.CDS.752 | -
Phosphofructokinase | ATP + D-Fructose 6-phosphate => ADP + D-Fructose 1,6-bisphosphate + proton | cytosol | 2.7.1.11 | g.240294.CDS.1378 or (g.240294.CDS.1593 or g.240294.CDS.1953) | -
Fructose-Bisphosphate Aldolase | D-Fructose 1,6-bisphosphate <=> Dihydroxyacetone phosphate + Glyceraldehyde 3-phosphate | cytosol | 4.1.2.13 | (g.240294.CDS.4890 or g.240294.CDS.143) or g.240294.CDS.2522 | -
Triose-Phosphate Isomerase | Dihydroxyacetone phosphate <=> Glyceraldehyde 3-phosphate | cytosol | 5.3.1.1 | g.240294.CDS.1035 | -
Glyceraldehyde-3-Phosphate Dehydrogenase | Glyceraldehyde 3-phosphate + Nicotinamide adenine dinucleotide + hydrogenphosphate <=> 3-Phospho-D-glyceroyl phosphate + proton + Nicotinamide adenine dinucleotide - reduced | cytosol | 1.2.1.12, 1.2.1.59 | g.240294.CDS.3268 or g.240294.CDS.43 or g.240294.CDS.1474 | -
Acylphosphatase | 3-Phospho-D-glyceroyl phosphate + Water => 3-Phospho-D-glycerate + proton + hydrogenphosphate | cytosol | 3.6.1.7 | g.240294.CDS.2616 | -
Phosphoglycerate Kinase | 3-Phospho-D-glycerate + ATP <=> 3-Phospho-D-glyceroyl phosphate + ADP | cytosol | 2.7.2.3 | g.240294.CDS.305 | -
Diphosphoglyceromutase | 3-Phospho-D-glyceroyl phosphate <=> 2,3-bisphosphonato-D-glycerate(5-) + proton | cytosol | 5.4.2.4 | g.240294.CDS.3940 or g.240294.CDS.2925 | -
D-Glyceraldehyde-3-phosphate:NADP+ oxidoreductase(phosphorylating) | Glyceraldehyde 3-phosphate + Nicotinamide adenine dinucleotide phosphate + hydrogenphosphate <=> 3-Phospho-D-glyceroyl phosphate + proton + Nicotinamide adenine dinucleotide phosphate - reduced | cytosol | - | g.240294.CDS.4406 | -
Phosphoglycerate Mutase | D-Glycerate 2-phosphate <=> 3-Phospho-D-glycerate | cytosol | 5.4.2.1, 5.4.2.11, 5.4.2.12 | (g.240294.CDS.1220 or g.240294.CDS.4519) or g.240294.CDS.3291 | -
Fructose-Bisphosphatase | D-Fructose 1,6-bisphosphate + Water => D-Fructose 6-phosphate + hydrogenphosphate | cytosol | 3.1.3.11 | (g.240294.CDS.805 or g.240294.CDS.1131) or g.240294.CDS.2499 or g.240294.CDS.3588 | -
Glucose-6-Phosphate Isomerase | D-Glucose 6-phosphate <=> D-Fructose 6-phosphate | cytosol | 5.3.1.9 | g.240294.CDS.3494 or g.240294.CDS.752 | -
phosphoglucomutase | beta D-Glucose 1-phosphate <=> beta-D-glucose 6-phosphate | cytosol | - | g.240294.CDS.3372 or g.240294.CDS.3372 | -
Phosphoglucomutase | D-Glucose 1-phosphate <=> D-Glucose 6-phosphate | cytosol | 5.4.2.2, 5.4.2.5, 5.4.2.8 | g.240294.CDS.2401 or g.240294.CDS.3372 | -
Salicin 6 phosphate glucohydrolase | Water + Salicin 6-phosphate => 2-(Hydroxymethyl)phenol + beta-D-glucose 6-phosphate | cytosol | - | g.240294.CDS.2364 or (g.240294.CDS.1683 or g.240294.CDS.857 or g.240294.CDS.2941 or g.240294.CDS.2335) or (g.240294.CDS.2941 or g.240294.CDS.2335 or g.240294.CDS.857 or g.240294.CDS.1683) | -
Arbutin 6-phosphate glucohydrolase | Arbutin 6-phosphate + Water => D-Glucose 6-phosphate + Hydroquinone | cytosol | 3.2.1.86 | g.240294.CDS.857 or g.240294.CDS.1683 or g.240294.CDS.2335 or g.240294.CDS.2941 | -
Arbutin 6-phosphate glucohydrolase | Arbutin 6-phosphate + Water => beta-D-glucose 6-phosphate + Hydroquinone | cytosol | - | g.240294.CDS.2364 or (g.240294.CDS.2335 or g.240294.CDS.2941 or g.240294.CDS.857 or g.240294.CDS.1683) or (g.240294.CDS.2335 or g.240294.CDS.2941 or g.240294.CDS.1683 or g.240294.CDS.857) | -
Acetyl Coenzyme A Synthetase | acetate + ATP + Coenzyme A => Acetyl-CoA + AMP + Diphosphate | cytosol | 6.2.1.1 | g.240294.CDS.588 | -
pyruvate dehydrogenase (dihydrolipoamide) reversible | S-Acetyldihydrolipoamide + Coenzyme A <=> Acetyl-CoA + dihydrolipoamide | cytosol | 2.3.1.12, 2.3.1.168 | g.240294.CDS.3658 | -
pyruvate dehydrogenase (dihydrolipoamide dehydrogenase) | dihydrolipoamide + Nicotinamide adenine dinucleotide => proton + lipoamide + Nicotinamide adenine dinucleotide - reduced | cytosol | - | (g.240294.CDS.1444 or g.240294.CDS.3954) or g.240294.CDS.3954 | -
pyruvate dehydrogenase (lipoamide) | proton + lipoamide + pyruvate => S-Acetyldihydrolipoamide + carbon dioxide | cytosol | 1.2.4.1 | - | -
alcohol dehydrogenase (ethanol) | ethanol + Nicotinamide adenine dinucleotide <=> acetaldehyde + proton + Nicotinamide adenine dinucleotide - reduced | cytosol | 1.1.1.1, 1.1.1.71 | (g.240294.CDS.269 or g.240294.CDS.3037 or g.240294.CDS.1977 or g.240294.CDS.3561 or g.240294.CDS.2294) or (g.240294.CDS.3037 or g.240294.CDS.1977 or g.240294.CDS.3561 or g.240294.CDS.2294 or g.240294.CDS.269) | -
Thiamin diphosphate carboxylase | acetaldehyde + Thiamine diphosphate <=> Hydroxy ethyl Thiamin diphosphate | cytosol | - | g.240294.CDS.4402 or g.240294.CDS.4402 | -
6-phospho-beta-glucosidase | 6-Phospho-beta-D-glucosyl-(1,4)-D-glucose + Water => D-Glucose 6-phosphate + D-glucose | cytosol | - | (g.240294.CDS.2941 or g.240294.CDS.2335 or g.240294.CDS.857 or g.240294.CDS.1683) or (g.240294.CDS.2941 or g.240294.CDS.2335 or g.240294.CDS.1683 or g.240294.CDS.857) | -
aldose 1-epimerase (glucose), reversible | beta D-glucose <=> D-glucose | cytosol | - | g.240294.CDS.4630 or g.240294.CDS.4853 | -
Hexokinase (D-Glucose:ATP) | ATP + D-glucose => ADP + D-Glucose 6-phosphate + proton | cytosol | 2.7.1.1, 2.7.1.2 | g.240294.CDS.4037 or g.240294.CDS.1433 | -
Enolase | D-Glycerate 2-phosphate <=> Water + Phosphoenolpyruvate | cytosol | 4.2.1.11 | g.240294.CDS.478 or g.240294.CDS.2135 | -
Pyruvate Kinase | ADP + proton + Phosphoenolpyruvate => ATP + pyruvate | cytosol | 2.7.1.40 | g.240294.CDS.1872 or g.240294.CDS.1065 | -
L-Lactate Dehydrogenase | (S)-lactate + Nicotinamide adenine dinucleotide <=> proton + Nicotinamide adenine dinucleotide - reduced + pyruvate | cytosol | 1.1.1.27 | g.240294.CDS.3070 or g.240294.CDS.3070 | -
phosphoenolpyruvate synthase | ATP + Water + pyruvate => AMP + 2 proton + Phosphoenolpyruvate + hydrogenphosphate | cytosol | 2.7.9.2 | g.240294.CDS.1670 | -
fructose-1-phosphate kinase | ATP + D-Fructose 1-phosphate => ADP + D-Fructose 1,6-bisphosphate + proton | cytosol | 2.7.1.56 | (g.240294.CDS.2516 and unknown gene) or g.240294.CDS.4901 | -
Glucose-1-phosphatase, irreversible | D-Glucose 1-phosphate + Water => D-glucose + hydrogenphosphate | cytosol | - | g.240294.CDS.55 | -
glucose-1-phosphate adenylyltransferase | ATP + D-Glucose 1-phosphate + proton => ADP alpha-D-glucoside(2-) + Diphosphate | cytosol | 2.7.7.27 | g.240294.CDS.980 and unknown gene | -
ATPD-glucose 6-phosphotransferase | ATP + beta D-glucose => ADP + beta-D-glucose 6-phosphate + proton | cytosol | - | g.240294.CDS.4037 or g.240294.CDS.1433 | -
Phosphoenolpyruvate Carboxykinase (GTP) | GTP + Oxaloacetate => carbon dioxide + GDP + Phosphoenolpyruvate | cytosol | - | g.240294.CDS.718 | -
Phosphofructokinase | ATP + D-Tagatose 6-phosphate => ADP + proton + D-Tagatose 1,6-biphosphate | cytosol | 2.7.1.11, 2.7.1.144, 2.7.1.56 | (unknown gene and g.240294.CDS.2516) or (g.240294.CDS.1953 or g.240294.CDS.1593) or g.240294.CDS.4901 | -

Genes: g.240294.CDS.2941, g.240294.CDS.2335, g.240294.CDS.1683, g.240294.CDS.857, g.240294.CDS.2364, g.240294.CDS.588, g.240294.CDS.2616, g.240294.CDS.269, g.240294.CDS.3037, g.240294.CDS.1977, g.240294.CDS.3561, g.240294.CDS.2294, g.240294.CDS.3940, g.240294.CDS.2925, g.240294.CDS.478, g.240294.CDS.2135, g.240294.CDS.4890, g.240294.CDS.143, g.240294.CDS.2522, g.240294.CDS.805, g.240294.CDS.1131, g.240294.CDS.2499, g.240294.CDS.3588, g.240294.CDS.2516, g.240294.CDS.4901, g.240294.CDS.55, g.240294.CDS.3494, g.240294.CDS.752, g.240294.CDS.4630, g.240294.CDS.4853, g.240294.CDS.3268, g.240294.CDS.43, g.240294.CDS.1474, g.240294.CDS.4406, g.240294.CDS.980, g.240294.CDS.4037, g.240294.CDS.1433, g.240294.CDS.3070, g.240294.CDS.3658, g.240294.CDS.1444, g.240294.CDS.3954, g.240294.CDS.718, g.240294.CDS.1378, g.240294.CDS.1593, g.240294.CDS.1953, g.240294.CDS.305, g.240294.CDS.1220, g.240294.CDS.4519, g.240294.CDS.3291, g.240294.CDS.2401, g.240294.CDS.3372, g.240294.CDS.1670, g.240294.CDS.1872, g.240294.CDS.1065, g.240294.CDS.4402, g.240294.CDS.1035